# Cardiolipin Biosynthesis CL(11:0/11:0/a-13:0/24:0) (PW184396)

Organism: Homo sapiens
Category: Metabolic

## Summary
Cardiolipin (CL) is an important component of the inner mitochondrial membrane where it constitutes about 20% of the total lipid composition. It is essential for the optimal function of numerous enzymes that are involved in mitochondrial energy metabolism (Wikipedia). Cardiolipin biosynthesis occurs mainly in the mitochondria, but there also exists an alternative synthesis route for CDP-diacylglycerol that takes place in the endoplasmic reticulum. This second route may supplement this pathway. All membrane-localized enzymes are coloured dark green in the image. First, dihydroxyacetone phosphate (or glycerone phosphate) from glycolysis is used by the cytosolic enzyme glycerol-3-phosphate dehydrogenase [NAD(+)] to synthesize sn-glycerol 3-phosphate. Second, the mitochondrial outer membrane enzyme glycerol-3-phosphate acyltransferase esterifies an acyl-group to the sn-1 position of sn-glycerol 3-phosphate to form 1-acyl-sn-glycerol 3-phosphate (lysophosphatidic acid or LPA). Third, the enzyme 1-acyl-sn-glycerol-3-phosphate acyltransferase converts LPA into phosphatidic acid (PA or 1,2-diacyl-sn-glycerol 3-phosphate) by esterifying an acyl-group to the sn-2 position of the glycerol backbone. PA is then transferred to the inner mitochondrial membrane to continue cardiolipin synthesis. Fourth, magnesium-dependent phosphatidate cytidylyltransferase catalyzes the conversion of PA into CDP-diacylglycerol. Fifth, CDP-diacylglycerol--glycerol-3-phosphate 3-phosphatidyltransferase synthesizes phosphatidylglycerophosphate (PGP). Sixth, phosphatidylglycerophosphatase and protein-tyrosine phosphatase dephosphorylates PGP to form phosphatidylglycerol (PG). Last, cardiolipin synthase catalyzes the synthesis of cardiolipin by transferring a phosphatidyl group from a second CDP-diacylglycerol to PG. It requires a divalent metal cation cofactor.

## Reactions among these elements
1. Dihydroxyacetone phosphate + NADH => Glycerol 3-phosphate + NAD; catalyst: Glycerol-3-phosphate dehydrogenase [NAD(+)], cytoplasmic (GPD1)

## Proteins
Glycerol-3-phosphate dehydrogenase [NAD(+)], cytoplasmic (GPD1, P21695); 1-Acyl-sn-glycerol-3-phosphate acyltransferase epsilon (AGPAT5, Q9NUQ2); Phosphatidate cytidylyltransferase 2 (CDS2, O95674); CDP-diacylglycerol--glycerol-3-phosphate 3-phosphatidyltransferase, mitochondrial (PGS1, Q32NB8); Phosphatidylglycerophosphatase and protein-tyrosine phosphatase 1 (PTPMT1, Q8WUK0); Cardiolipin synthase (CRLS1, Q9UJA2); Glycerol-3-phosphate acyltransferase

## Genes in the diagram
GPAM

## Metabolites
Coenzyme A; Cytidine monophosphate; Cytidine triphosphate; Dihydroxyacetone phosphate; Glycerol 3-phosphate; Hydrogen Ion; NAD; NADH; PG(16:0/16:0); Phosphate; Pyrophosphate; Undecanoyl-CoA; Water

## References
PMID 16678169, PMID 21173190, PMID 22409430, PMID 18238778, PMID 16460752